Path2Models BMID000000141223: Aflatoxin biosynthesis
Organism: Xenorhabdus nematophila (strain ATCC 19061 / DSM 3370 / LMG 1036 / NCIB 9965 / AN6)
1 reaction and 5 genes.
The model assigns no subsystems; reactions are grouped by the KEGG pathway of their KEGG reaction, so a group may be only a fragment of its pathway. Arrows are two-way because the pipeline did not curate directions.

1. Acetyl-CoA:carbon-dioxide ligase (ADP-forming), EC 6.4.1.2
   H(+) + malonyl-CoA(5-) + ADP + phosphate <-> acetyl-CoA(4-) + ATP + bicarbonate  (intracellular)
   Genes: accB or accC or accD or accA or XNC1_RS02740

Genes: accB, accC, accD, accA, XNC1_RS02740